One subsystem of Model Exported from COBRA Toolbox (emilpaulitz/PCM), a genome-scale metabolic model of an organism or community that the file does not name: 7 reactions and 7 genes.

1. AICAR transformylase, EC 2.1.2.3
   10-Formyltetrahydrofolate + 5-amino-1-(5-phospho-D-ribosyl)imidazole-4-carboxamide → 5,6,7,8-Tetrahydrofolate + 5-Formamidoimidazole-4-carboxamide ribotide  (chloroplast)
   Genes: ATBay_0_2G34350

2. PRAM_GAR lygase, EC 6.3.4.13
   Adenosine 5-triphosphate + Glycine + 5-phospho-beta-D-ribosylaminium → Adenosine 5-diphosphate + Orthophosphate + H+, proton + 5-phosphoribosylglycineamide  (chloroplast)
   Genes: ATBay_0_1G18770

3. MTHF_nfgar formyltransferase, EC 2.1.2.2
   10-Formyltetrahydrofolate + 5-phosphoribosylglycineamide → H+, proton + 5,6,7,8-Tetrahydrofolate + 5-phosphoribosyl-formylglycinamide  (chloroplast)
   Genes: ATBay_0_1G38110

4. FGAM_L-glutamate amido-ligase, EC 6.3.5.3
   H2O, water + Adenosine 5-triphosphate + Glutamine + 5-phosphoribosyl-formylglycinamide → Adenosine 5-diphosphate + Orthophosphate + Glutamate + H+, proton + 5-phosphoribosyl-N-formyl glycineamidine  (chloroplast)
   Genes: ATBay_0_1G66930

5. 2-Formamido-5-phospo-ribosyl acetamide cyclo-ligase, EC 6.3.3.1
   Adenosine 5-triphosphate + 5-phosphoribosyl-N-formyl glycineamidine → Adenosine 5-diphosphate + Orthophosphate + H+, proton + 5-Aminoimidazole ribonucleotide  (chloroplast)
   Genes: ATBay_0_3G50840

6. PIMCAR carboxy-lyase, EC 4.1.1.21
   5-Aminoimidazole ribonucleotide + CO2, carbon dioxide → H+, proton + 5-amino-1-(5-phosphonato-D-ribosyl)imidazolium-4-carboxylate  (chloroplast)
   Genes: ATBay_0_2G36940

7. SAICAR synthetase, EC 6.3.2.6
   Adenosine 5-triphosphate + Aspartate + 5-amino-1-(5-phosphonato-D-ribosyl)imidazolium-4-carboxylate → Adenosine 5-diphosphate + Orthophosphate + 2 H+, proton + (2S)-2-[5-amino-1-(5-O-phosphonato-beta-D-ribosyl)imidazole-4-carboxamido]succinate  (chloroplast)
   Genes: ATBay_0_3G30440

Genes: ATBay_0_2G34350, ATBay_0_1G66930, ATBay_0_3G50840, ATBay_0_1G38110, ATBay_0_2G36940, ATBay_0_1G18770, ATBay_0_3G30440

Subsystem: IMP synthesis